Folate Metabolism in an organism or community that the file does not name
Subsystem of ModelinRefCondition_asp_L_c (bgoli/cbmpy-dev), a genome-scale metabolic model of an organism or community that the file does not name. It holds 12 reactions.
The model file names no subsystems; reactions are grouped by the subsystem or pathway that their identifiers have in BiGG, VMH, KEGG or MetaCyc, so a group may be only a fragment of its pathway.

- ATP + 2-Amino-4-hydroxy-6-hydroxymethyl-7,8-dihydropteridine -> H+ + AMP + 2-Amino-4-hydroxy-6-hydroxymethyl-7,8-dihydropteridine diphosphate in the cytosol. 2-amino-4-hydroxy-6-hydroxymethyldihydropteridine diphosphokinase, no gene assigned.
- 2-Amino-4-hydroxy-6-hydroxymethyl-7,8-dihydropteridine diphosphate + 4-Aminobenzoate -> Diphosphate + Dihydropteroate in the cytosol. dihydropteroate synthase (EC 2.5.1.15), no gene assigned.
- H+ + 5-Formyltetrahydrofolate <-> H2O + 5,10-Methenyltetrahydrofolate in the cytosol. aminomethyltransferase, no gene assigned.
- H2O + 5,10-Methenyltetrahydrofolate <-> H+ + 10-Formyltetrahydrofolate in the cytosol. methenyltetrahydrofolate cyclohydrolase (EC 1.5.1.15, 3.5.4.9), no gene assigned.
- H2O + 10-Formyltetrahydrofolate -> H+ + 5,6,7,8-Tetrahydrofolate + Formate in the cytosol. formyltetrahydrofolate deformylase (EC 3.5.1.10), no gene assigned.
- ATP + 5,6,7,8-Tetrahydrofolate + Formate -> ADP + Phosphate + 10-Formyltetrahydrofolate in the cytosol. formate-tetrahydrofolate ligase (EC 6.3.4.3), no gene assigned.
- NAD+ + 5,6,7,8-Tetrahydrofolate + Glycine -> NADH + CO2 + Ammonium + 5,10-Methylenetetrahydrofolate in the cytosol. Glycine Cleavage System (EC 1.4.4.2, 1.8.1.4, 2.1.2.10), no gene assigned.
- 2 H+ + NADH + 5,10-Methylenetetrahydrofolate -> NAD+ + 5-Methyltetrahydrofolate in the cytosol. 5,10-methylenetetrahydrofolate reductase (NADH) (EC 1.5.1.20), no gene assigned.
- NADP+ + 5,10-Methylenetetrahydrofolate -> NADPH + 5,10-Methenyltetrahydrofolate in the cytosol. methylenetetrahydrofolate dehydrogenase (NADP) (EC 1.5.1.5), no gene assigned.
- NAD+ + 5,10-Methylenetetrahydrofolate -> NADH + 5,10-Methenyltetrahydrofolate in the cytosol. methylenetetrahydrofolate dehydrogenase (NAD) (EC 1.5.1.15), no gene assigned.
- ATP + L-Glutamate + 5,6,7,8-Tetrahydrofolate <-> ADP + H+ + Phosphate + Tetrahydrofolyl-[Glu](2) in the cytosol. Tetrahydrofolate_L-glutamate gamma-ligase (ADP-forming) (EC 6.3.2.17), no gene assigned.
- NAD+ + H2O + Glycolaldehyde -> 2 H+ + NADH + Glycolate in the cytosol. Glycolaldehyde dehydrogenase (EC 1.2.1.21), no gene assigned.